One subsystem of Human_S_4_DEF (opencobra/cobratoolbox), a genome-scale metabolic model of Homo sapiens: 13 reactions.

- Methanol + NAD+ <=> Formaldehyde + H+ + NADH in the cytosol. Alcohol dehydrogenase (methanol) (EC 1.1.1.244), no gene assigned.
- 2 Hydrogen peroxide => 2 H2O + O2 in the peroxisome. Catalase A  peroxisomal (EC 1.11.1.21, 1.11.1.6), no gene assigned.
- Farnesyl diphosphate + 7 Isopentenyl diphosphate => All trans Decaprenyl diphosphate + 7 Diphosphate in the cytosol. Decaprenyl synthase (EC 2.5.1.91), no gene assigned.
- CO2 + H2O <=> Carbonic acid in the cytosol. Carboxylic acid dissociation, no gene assigned.
- H+ + Bicarbonate <=> Carbonic acid in the cytosol. Carboxylic acid dissociation, no gene assigned.
- H+ + Bicarbonate <=> Carbonic acid in the mitochondrion. Carboxylic acid dissociation, mitochondrial, no gene assigned.
- CO2 + H2O <=> Carbonic acid in the mitochondrion. Carboxylic acid dissociation, no gene assigned.
- H2O + Diphosphate => H+ + 2 Phosphate in the endoplasmic reticulum. Inorganic diphosphatase, endoplasmic reticulum (EC 3.6.1.1), no gene assigned.
- H2O + Diphosphate => H+ + 2 Phosphate in the nucleus. Inorganic diphosphatase, nuclear (EC 3.6.1.1), no gene assigned.
- Hydrogen peroxide + Methanol => Formaldehyde + 2 H2O in the cytosol. Peroxidase (multiple substrates) (EC 1.11.1.21, 1.11.1.6, 1.11.1.7), no gene assigned.
- Hydrogen peroxide + Methanol => Formaldehyde + 2 H2O in the lysosome. Peroxidase (multiple substrates) (EC 1.11.1.21, 1.11.1.6, 1.11.1.7), no gene assigned.
- H+ + NADPH + Ubiquinone-10 => NADP+ + Ubiquinol-10 in the cytosol. Thioredoxin (ubiquinone 10) reductase (NADPH), no gene assigned.
- H+ + NADH + Ubiquinone-10 => NAD+ + Ubiquinol-10 in the cytosol. Thioredoxin (ubiquinone 10) reductase (NADH), no gene assigned.

Subsystem: Miscellaneous